One subsystem of KBase model GCF_000009045.1, a genome-scale metabolic model of Bacillus subtilis subsp. subtilis str. 168: 5 reactions and 10 genes.
The model file names no subsystems; reactions are grouped by the subsystem or pathway that their identifiers have in BiGG, VMH, KEGG or MetaCyc, so a group may be only a fragment of its pathway.

reaction | equation | compartment | EC | gene rule | PMID
3-Oxopropanoate:NAD+ oxidoreductase (decarboxylating, CoA-acetylating) | NAD + CoA + 3-Oxopropanoate <-> NADH + CO2 + Acetyl-CoA | cytosol | 1.2.1.18, 1.2.1.27 | iolA [BSU39760] | -
3-Hydroxypropionyl-CoA hydro-lyase | 3-Hydroxypropanoyl-CoA <-> H2O + Acrylyl-CoA | cytosol | 4.2.1.116, 4.2.1.17 | pksI [BSU17170] and fadB [BSU28540] | -
L-aspartate 1-carboxy-lyase (beta-alanine-forming) | L-Aspartate + H+ -> CO2 + beta-Alanine | cytosol | 4.1.1.11, 4.1.1.15 | panD [BSU22410] | -
3-aminopropanal:NAD+ oxidoreductase | NADH + 2 H+ + beta-Alanine <-> H2O + NAD + 3-Aminopropanal | cytosol | 1.2.1.-, 1.2.1.19, 1.2.1.3 | aldX [BSU39860] and dhaS [BSU19310] and vdhT [BSU07350] and aldY [BSU38830] and ywdH [BSU37960] | -
(R)-Pantoate:beta-alanine ligase (AMP-forming) | ATP + beta-Alanine + Pantoate -> PPi + AMP + 2 H+ + PAN | cytosol | 6.3.2.1 | panC [BSU22420] | -

Genes: iolA, pksI, fadB, panD, aldX, dhaS, vdhT, aldY, ywdH, panC

Subsystem: beta-Alanine metabolism